One subsystem of TRUNC_100 (petemeng/metagenomics-best-practices), a genome-scale metabolic model of an organism or community that the file does not name: 39 reactions and 13 genes.

1. Butyryl-[acyl-carrier protein]:malonyl-CoA C-acyltransferase(decarboxylating, oxoacyl- and enoyl-reducing), EC 2.3.1.85, 2.3.1.86
   H+ + NADH + But-2-enoyl-[acyl-carrier protein] -> NAD + Butyryl-ACP  (cytosol)
   Genes: TRUNC_100__k141_30242_2 or TRUNC_100__k141_31794_20 or TRUNC_100__k141_42102_23 or TRUNC_100__k141_45374_28 or TRUNC_100__k141_56029_38
   KEGG R04429; MetaNetX MNXR108883

2. butyryl-[acyl-carrier protein]:malonyl-[acyl-carrier-protein] C-acyltransferase (decarboxylating), EC 2.3.1.179, 2.3.1.41
   H+ + Butyryl-ACP + Malonyl-acyl-carrierprotein- -> CO2 + 3-Oxohexanoyl-[acp] + ACP  (cytosol)
   Genes: TRUNC_100__k141_30242_2 or TRUNC_100__k141_31794_20 or TRUNC_100__k141_45374_15 or TRUNC_100__k141_45374_20 or TRUNC_100__k141_45374_28 or TRUNC_100__k141_50134_136 or TRUNC_100__k141_56029_38
   KEGG R04952; MetaNetX MNXR109245

3. (3R)-3-Hydroxyhexanoyl-[acyl-carrier-protein]:NADP+ oxidoreductase, EC 2.3.1.85, 2.3.1.86
   NADP + D-3-Hydroxyhexanoyl-[acp] <-> H+ + NADPH + 3-Oxohexanoyl-[acp]  (cytosol)
   Genes: TRUNC_100__k141_30242_2 or TRUNC_100__k141_31794_20 or TRUNC_100__k141_45374_17 or TRUNC_100__k141_45374_28 or TRUNC_100__k141_56029_38
   KEGG R04953; MetaNetX MNXR94952

4. acetyl-CoA:[acyl-carrier-protein] S-acetyltransferase, EC 2.3.1.180
   Acetyl-CoA + ACP <-> CoA + Acetyl-ACP  (cytosol)
   Genes: TRUNC_100__k141_30242_2 or TRUNC_100__k141_31794_20 or TRUNC_100__k141_45374_15 or TRUNC_100__k141_45374_28 or TRUNC_100__k141_56029_38
   KEGG R01624; MetaNetX MNXR95376

5. Acyl-[acyl-carrier-protein]:malonyl-[acyl-carrier-protein] C-acyltransferase (decarboxylating), EC 2.3.1.179, 2.3.1.41
   H+ + Malonyl-acyl-carrierprotein- + Acetyl-ACP -> CO2 + Acetoacetyl-ACP + ACP  (cytosol)
   Genes: TRUNC_100__k141_30242_2 or TRUNC_100__k141_31794_20 or TRUNC_100__k141_45374_15 or TRUNC_100__k141_45374_20 or TRUNC_100__k141_45374_28 or TRUNC_100__k141_50134_136 or TRUNC_100__k141_56029_38
   KEGG R04355; MetaNetX MNXR100912

6. (3R)-3-Hydroxybutanoyl-[acyl-carrier protein]:NADP+ oxidoreductase, EC 2.3.1.85, 2.3.1.86
   NADP + (R)-3-Hydroxybutanoyl-[acyl-carrier protein] <-> H+ + NADPH + Acetoacetyl-ACP  (cytosol)
   Genes: TRUNC_100__k141_30242_2 or TRUNC_100__k141_31794_20 or TRUNC_100__k141_45374_17 or TRUNC_100__k141_45374_28 or TRUNC_100__k141_56029_38
   KEGG R04533; MetaNetX MNXR94951

7. Malonyl-CoA:[acyl-carrier-protein] S-malonyltransferase, EC 2.3.1.85, 2.3.1.86
   Malonyl-CoA + ACP -> CoA + Malonyl-acyl-carrierprotein-  (cytosol)
   Genes: TRUNC_100__k141_30242_2 or TRUNC_100__k141_31794_20 or TRUNC_100__k141_45374_16 or TRUNC_100__k141_45374_28 or TRUNC_100__k141_56029_38
   KEGG R01626; MetaNetX MNXR101421

8. Octanoyl-[acyl-carrier protein]:malonyl-[acyl-carrier-protein] C-acyltransferase (decarboxylating), EC 2.3.1.179, 2.3.1.41
   H+ + Octanoyl-ACP + Malonyl-acyl-carrierprotein- -> CO2 + 3-oxodecanoyl-acp + ACP  (cytosol)
   Genes: TRUNC_100__k141_30242_2 or TRUNC_100__k141_31794_20 or TRUNC_100__k141_45374_15 or TRUNC_100__k141_45374_20 or TRUNC_100__k141_45374_28 or TRUNC_100__k141_50134_136 or TRUNC_100__k141_56029_38
   KEGG R04960; MetaNetX MNXR109251

9. (3R)-3-Hydroxydecanoyl-[acyl-carrier-protein]:NADP+ oxidoreductase, EC 2.3.1.85, 2.3.1.86
   H+ + NADPH + 3-oxodecanoyl-acp -> NADP + (R)-3-Hydroxydecanoyl-[acyl-carrier protein]  (cytosol)
   Genes: TRUNC_100__k141_30242_2 or TRUNC_100__k141_31794_20 or TRUNC_100__k141_45374_17 or TRUNC_100__k141_45374_28 or TRUNC_100__k141_56029_38
   KEGG R04534; MetaNetX MNXR94941

10. (3R)-3-Hydroxybutanoyl-[acyl-carrier-protein] hydro-lyase, EC 2.3.1.85, 2.3.1.86
   (R)-3-Hydroxydecanoyl-[acyl-carrier protein] <-> H2O + (2E)-Decenoyl-[acp]  (cytosol)
   Genes: TRUNC_100__k141_30242_2 or TRUNC_100__k141_31794_20 or TRUNC_100__k141_38121_33 or TRUNC_100__k141_45374_28 or TRUNC_100__k141_56029_38
   KEGG R04535; MetaNetX MNXR94876

11. Decanoyl-[acyl-carrier protein]:malonyl-CoA C-acyltransferase(decarboxylating, oxoacyl- and enoyl-reducing), EC 2.3.1.85, 2.3.1.86
   H+ + NADH + (2E)-Decenoyl-[acp] -> NAD + Decanoyl-ACP  (cytosol)
   Genes: TRUNC_100__k141_30242_2 or TRUNC_100__k141_31794_20 or TRUNC_100__k141_42102_23 or TRUNC_100__k141_45374_28 or TRUNC_100__k141_56029_38
   KEGG R04961; MetaNetX MNXR109252

12. Decanoyl-[acyl-carrier protein]:malonyl-[acyl-carrier-protein] C-acyltransferase (decarboxylating), EC 2.3.1.179, 2.3.1.41
   H+ + Decanoyl-ACP + Malonyl-acyl-carrierprotein- -> CO2 + 3-oxododecanoyl-acp + ACP  (cytosol)
   Genes: TRUNC_100__k141_30242_2 or TRUNC_100__k141_31794_20 or TRUNC_100__k141_45374_15 or TRUNC_100__k141_45374_20 or TRUNC_100__k141_45374_28 or TRUNC_100__k141_50134_136 or TRUNC_100__k141_56029_38
   KEGG R04963; MetaNetX MNXR109254

13. (3R)-3-Hydroxydodecanoyl-[acyl-carrier-protein]:NADP+ oxidoreductase, EC 2.3.1.85, 2.3.1.86
   NADP + D-3-Hydroxydodecanoyl-[acp] <-> H+ + NADPH + 3-oxododecanoyl-acp  (cytosol)
   Genes: TRUNC_100__k141_30242_2 or TRUNC_100__k141_31794_20 or TRUNC_100__k141_45374_17 or TRUNC_100__k141_45374_28 or TRUNC_100__k141_56029_38
   KEGG R04964; MetaNetX MNXR94942

14. fatty-acyl-ACP hydrolase, EC 3.1.2.14
   H2O + Decanoyl-ACP -> H+ + ACP + Decanoate  (cytosol)
   KEGG R08158; MetaNetX MNXR111735

15. Decanoyl-[acyl-carrier protein]:malonyl-CoA C-acyltransferase(decarboxylating, oxoacyl- and enoyl-reducing and thioester-hydrolysing), EC 2.3.1.85, 2.3.1.86
   H+ + NADPH + (2E)-Decenoyl-[acp] -> NADP + Decanoyl-ACP  (cytosol)
   Genes: TRUNC_100__k141_30242_2 or TRUNC_100__k141_31794_20 or TRUNC_100__k141_42102_23 or TRUNC_100__k141_45374_28 or TRUNC_100__k141_56029_38
   KEGG R04962; MetaNetX MNXR109253

16. Tetradecanoyl-[acyl-carrier protein]:malonyl-[acyl-carrier-protein] C-acyltransferase (decarboxylating), EC 2.3.1.179, 2.3.1.41
   H+ + Myristoyl-ACP + Malonyl-acyl-carrierprotein- -> CO2 + 3-oxohexadecanoyl-acp + ACP  (cytosol)
   Genes: TRUNC_100__k141_30242_2 or TRUNC_100__k141_31794_20 or TRUNC_100__k141_45374_15 or TRUNC_100__k141_45374_20 or TRUNC_100__k141_45374_28 or TRUNC_100__k141_50134_136 or TRUNC_100__k141_56029_38
   KEGG R04968; MetaNetX MNXR109257

17. (3R)-3-Hydroxypalmitoyl-[acyl-carrier-protein]:NADP+ oxidoreductase, EC 2.3.1.85, 2.3.1.86
   NADP + R-3-hydroxypalmitoyl-acyl-carrierprotein- <-> H+ + NADPH + 3-oxohexadecanoyl-acp  (cytosol)
   Genes: TRUNC_100__k141_30242_2 or TRUNC_100__k141_31794_20 or TRUNC_100__k141_45374_17 or TRUNC_100__k141_45374_28 or TRUNC_100__k141_56029_38
   KEGG R04543; MetaNetX MNXR94946

18. dodecanoyl-[acyl-carrier-protein]:malonyl-[acyl-carrier-protein] C-acyltransferase (decarboxylating), EC 2.3.1.179, 2.3.1.41
   H+ + Dodecanoyl-ACP + Malonyl-acyl-carrierprotein- -> CO2 + 3-oxotetradecanoyl-acp + ACP  (cytosol)
   Genes: TRUNC_100__k141_30242_2 or TRUNC_100__k141_31794_20 or TRUNC_100__k141_45374_15 or TRUNC_100__k141_45374_20 or TRUNC_100__k141_45374_28 or TRUNC_100__k141_50134_136 or TRUNC_100__k141_56029_38
   KEGG R04726; MetaNetX MNXR109082

19. (3R)-3-Hydroxytetradecanoyl-[acyl-carrier-protein]:NADP+ oxidoreductase, EC 2.3.1.85, 2.3.1.86
   NADP + HMA <-> H+ + NADPH + 3-oxotetradecanoyl-acp  (cytosol)
   Genes: TRUNC_100__k141_30242_2 or TRUNC_100__k141_31794_20 or TRUNC_100__k141_45374_17 or TRUNC_100__k141_45374_28 or TRUNC_100__k141_56029_38
   KEGG R04566; MetaNetX MNXR94944

20. hexanoyl-[acyl-carrier protein]:malonyl-[acyl-carrier-protein] C-acyltransferase (decarboxylating), EC 2.3.1.179, 2.3.1.41
   H+ + Hexanoyl-ACP + Malonyl-acyl-carrierprotein- -> CO2 + 3-oxooctanoyl-acp + ACP  (cytosol)
   Genes: TRUNC_100__k141_30242_2 or TRUNC_100__k141_31794_20 or TRUNC_100__k141_45374_15 or TRUNC_100__k141_45374_20 or TRUNC_100__k141_45374_28 or TRUNC_100__k141_50134_136 or TRUNC_100__k141_56029_38
   KEGG R04957; MetaNetX MNXR109248

21. (3R)-3-Hydroxyoctanoyl-[acyl-carrier-protein]:NADP+ oxidoreductase, EC 2.3.1.85, 2.3.1.86
   NADP + (R)-3-Hydroxyoctanoyl-[acyl-carrier protein] <-> H+ + NADPH + 3-oxooctanoyl-acp  (cytosol)
   Genes: TRUNC_100__k141_30242_2 or TRUNC_100__k141_31794_20 or TRUNC_100__k141_45374_17 or TRUNC_100__k141_45374_28 or TRUNC_100__k141_56029_38
   KEGG R04536; MetaNetX MNXR94953

22. Dodecanoyl-[acyl-carrier protein]:malonyl-CoA C-acyltransferase(decarboxylating, oxoacyl- and enoyl-reducing), EC 2.3.1.85, 2.3.1.86
   H+ + NADH + (2E)-Dodecenoyl-[acp] -> NAD + Dodecanoyl-ACP  (cytosol)
   Genes: TRUNC_100__k141_30242_2 or TRUNC_100__k141_31794_20 or TRUNC_100__k141_42102_23 or TRUNC_100__k141_45374_28 or TRUNC_100__k141_56029_38
   KEGG R04724; MetaNetX MNXR109080

23. Dodecanoyl-[acyl-carrier-protein] hydrolase, EC 3.1.2.21
   H2O + Dodecanoyl-ACP -> H+ + ACP + ddca  (cytosol)
   Genes: TRUNC_100__k141_29181_58 or TRUNC_100__k141_42448_40
   KEGG R04014; MetaNetX MNXR108591

24. (3R)-3-Hydroxybutanoyl-[acyl-carrier-protein] hydro-lyase, EC 2.3.1.85, 2.3.1.86
   D-3-Hydroxyhexanoyl-[acp] <-> H2O + (2E)-Hexenoyl-[acp]  (cytosol)
   Genes: TRUNC_100__k141_30242_2 or TRUNC_100__k141_31794_20 or TRUNC_100__k141_38121_33 or TRUNC_100__k141_45374_28 or TRUNC_100__k141_56029_38
   KEGG R04954; MetaNetX MNXR94887

25. Hexanoyl-[acyl-carrier protein]:malonyl-CoA C-acyltransferase(decarboxylating, oxoacyl- and enoyl-reducing), EC 2.3.1.85, 2.3.1.86
   H+ + NADH + (2E)-Hexenoyl-[acp] -> NAD + Hexanoyl-ACP  (cytosol)
   Genes: TRUNC_100__k141_30242_2 or TRUNC_100__k141_31794_20 or TRUNC_100__k141_42102_23 or TRUNC_100__k141_45374_28 or TRUNC_100__k141_56029_38
   KEGG R04955; MetaNetX MNXR109246

26. Hexanoyl-[acyl-carrier protein]:oxoacyl- and enoyl-reducing and thioester-hydrolysing), EC 2.3.1.85, 2.3.1.86
   H+ + NADPH + (2E)-Hexenoyl-[acp] -> NADP + Hexanoyl-ACP  (cytosol)
   Genes: TRUNC_100__k141_30242_2 or TRUNC_100__k141_31794_20 or TRUNC_100__k141_42102_23 or TRUNC_100__k141_45374_28 or TRUNC_100__k141_56029_38
   KEGG R04956; MetaNetX MNXR109247

27. (3R)-3-Hydroxypalmitoyl-[acyl-carrier-protein] hydro-lyase, EC 2.3.1.85, 2.3.1.86
   R-3-hydroxypalmitoyl-acyl-carrierprotein- <-> H2O + (2E)-Hexadecenoyl-[acp]  (cytosol)
   Genes: TRUNC_100__k141_30242_2 or TRUNC_100__k141_31794_20 or TRUNC_100__k141_38121_33 or TRUNC_100__k141_45374_28 or TRUNC_100__k141_56029_38
   KEGG R04544; MetaNetX MNXR94881

28. Hexadecanoyl-[acyl-carrier protein]:malonyl-CoA C-acyltransferase(decarboxylating, oxoacyl- and enoyl-reducing), EC 2.3.1.85, 2.3.1.86
   H+ + NADH + (2E)-Hexadecenoyl-[acp] -> NAD + hexadecanoyl-acp  (cytosol)
   Genes: TRUNC_100__k141_30242_2 or TRUNC_100__k141_31794_20 or TRUNC_100__k141_42102_23 or TRUNC_100__k141_45374_28 or TRUNC_100__k141_56029_38
   KEGG R04969; MetaNetX MNXR109258

29. Hexadecanoyl-[acyl-carrier protein:malonyl-CoA C-acyltransferase(decarboxylating, oxoacyl- and enoyl-reducing and thioester-hydrolysing), EC 2.3.1.85, 2.3.1.86
   H+ + NADPH + (2E)-Hexadecenoyl-[acp] -> NADP + hexadecanoyl-acp  (cytosol)
   Genes: TRUNC_100__k141_30242_2 or TRUNC_100__k141_31794_20 or TRUNC_100__k141_42102_23 or TRUNC_100__k141_45374_28 or TRUNC_100__k141_56029_38
   KEGG R04970; MetaNetX MNXR109259

30. (3R)-3-Hydroxybutanoyl-[acyl-carrier-protein] hydro-lyase, EC 2.3.1.85, 2.3.1.86
   (R)-3-Hydroxyoctanoyl-[acyl-carrier protein] -> H2O + (2E)-Octenoyl-[acp]  (cytosol)
   Genes: TRUNC_100__k141_30242_2 or TRUNC_100__k141_31794_20 or TRUNC_100__k141_38121_33 or TRUNC_100__k141_45374_28 or TRUNC_100__k141_56029_38
   KEGG R04537; MetaNetX MNXR94888

31. Octanoyl-[acyl-carrier protein]:malonyl-CoA C-acyltransferase(decarboxylating, oxoacyl- and enoyl-reducing), EC 2.3.1.85, 2.3.1.86
   H+ + NADH + (2E)-Octenoyl-[acp] -> NAD + Octanoyl-ACP  (cytosol)
   Genes: TRUNC_100__k141_30242_2 or TRUNC_100__k141_31794_20 or TRUNC_100__k141_42102_23 or TRUNC_100__k141_45374_28 or TRUNC_100__k141_56029_38
   KEGG R04958; MetaNetX MNXR109249

32. fatty-acyl-ACP hydrolase, EC 3.1.2.14
   H2O + Octanoyl-ACP -> H+ + ACP + octanoate  (cytosol)
   KEGG R08157; MetaNetX MNXR111734

33. Octanoyl-[acyl-carrier protein]:malonyl-CoA C-acyltransferase(decarboxylating, oxoacyl- and enoyl-reducing and thioester-hydrolysing), EC 2.3.1.85, 2.3.1.86
   H+ + NADPH + (2E)-Octenoyl-[acp] -> NADP + Octanoyl-ACP  (cytosol)
   Genes: TRUNC_100__k141_30242_2 or TRUNC_100__k141_31794_20 or TRUNC_100__k141_42102_23 or TRUNC_100__k141_45374_28 or TRUNC_100__k141_56029_38
   KEGG R04959; MetaNetX MNXR109250

34. (3R)-3-Hydroxypalmitoyl-[acyl-carrier-protein] hydro-lyase, EC 2.3.1.85, 2.3.1.86
   HMA <-> H2O + (2E)-Tetradecenoyl-[acp]  (cytosol)
   Genes: TRUNC_100__k141_30242_2 or TRUNC_100__k141_31794_20 or TRUNC_100__k141_38121_33 or TRUNC_100__k141_45374_28 or TRUNC_100__k141_56029_38
   KEGG R04568; MetaNetX MNXR94879

35. Tetradecanoyl-[acyl-carrier protein]:malonyl-CoA C-acyltransferase(decarboxylating, oxoacyl- and enoyl-reducing), EC 2.3.1.85, 2.3.1.86
   H+ + NADH + (2E)-Tetradecenoyl-[acp] -> NAD + Myristoyl-ACP  (cytosol)
   Genes: TRUNC_100__k141_30242_2 or TRUNC_100__k141_31794_20 or TRUNC_100__k141_42102_23 or TRUNC_100__k141_45374_28 or TRUNC_100__k141_56029_38
   KEGG R04966; MetaNetX MNXR109255

36. fatty-acyl-ACP hydrolase, EC 3.1.2.14
   H2O + Myristoyl-ACP -> H+ + ACP + Myristic acid  (cytosol)
   KEGG R08159; MetaNetX MNXR111736

37. Tetradecanoyl-[acyl-carrier protein]:malonyl-CoA C-acyltransferase(decarboxylating, oxoacyl- and enoyl-reducing and thioester-hydrolysing), EC 2.3.1.85, 2.3.1.86
   H+ + NADPH + (2E)-Tetradecenoyl-[acp] -> NADP + Myristoyl-ACP  (cytosol)
   Genes: TRUNC_100__k141_30242_2 or TRUNC_100__k141_31794_20 or TRUNC_100__k141_42102_23 or TRUNC_100__k141_45374_28 or TRUNC_100__k141_56029_38
   KEGG R04967; MetaNetX MNXR109256

38. Dodecanoyl-[acyl-carrier protein]: malonyl-CoA C-acyltransferase(decarboxylating, oxoacyl- and enoyl-reducing and thioester-hydrolysing), EC 2.3.1.85, 2.3.1.86
   H+ + NADPH + (2E)-Dodecenoyl-[acp] -> NADP + Dodecanoyl-ACP  (cytosol)
   Genes: TRUNC_100__k141_30242_2 or TRUNC_100__k141_31794_20 or TRUNC_100__k141_42102_23 or TRUNC_100__k141_45374_28 or TRUNC_100__k141_56029_38
   KEGG R04725; MetaNetX MNXR109081

39. fatty-acyl-ACP hydrolase, EC 3.1.2.14
   H2O + Octadecanoyl-ACP -> H+ + ACP + ocdca  (cytosol)

Subsystem: palmitate biosynthesis I (type I fatty acid synthase)